Degradation of aromatic compounds - Dichelobacter nodosus
KEGG pathway dno01220
Organism: Dichelobacter nodosus (Prokaryotes > Bacteria > other Gammaproteobacteria > Dichelobacter)
Genes are placed on KEGG's reference pathway by orthology. The organism may not use every step.
Class: Pathway map

[Reactions]
  2-Oxo-2,3-dihydrofuran-5-acetate => 3-Oxoadipate. 2-Oxo-2,3-dihydrofuran-5-acetate + H2O <=> 3-Oxoadipate (R02991, EC 3.1.1.24). Catalysed by 3-oxoadipate enol-lactonase: DNO_0582.
